Metabolic pathways - Candidatus Chlamydia sanziniae (part 1 of 3)
KEGG pathway csaz01100
Organism: Candidatus Chlamydia sanziniae (Prokaryotes > Bacteria > Chlamydiota > Chlamydia)
Derived from the reference map by orthology, which does not show that the pathway is active here.
Class: Pathway map

## Fatty acid biosynthesis, elongation (module M00083, complete in this genome)
1. Acetyl-[acyl-carrier protein] + Malonyl-[acyl-carrier protein] <=> Acetoacetyl-[acp]. Acetyl-[acyl-carrier protein] + Malonyl-[acyl-carrier protein] <=> Acetoacetyl-[acp] + CO2 + Acyl-carrier protein (R04355, EC 2.3.1.179). Catalysed by 3-oxoacyl-[acyl-carrier-protein] synthase II: Cs308_0544.
2. Acetoacetyl-[acp] <=> (3R)-3-Hydroxybutanoyl-[acyl-carrier protein]. (3R)-3-Hydroxybutanoyl-[acyl-carrier protein] + NADP+ <=> Acetoacetyl-[acp] + NADPH + H+ (R04533, EC 1.1.1.100). Catalysed by 3-oxoacyl-[acyl-carrier protein] reductase: Cs308_0868.
3. (3R)-3-Hydroxybutanoyl-[acyl-carrier protein] <=> But-2-enoyl-[acyl-carrier protein]. (3R)-3-Hydroxybutanoyl-[acyl-carrier protein] <=> But-2-enoyl-[acyl-carrier protein] + H2O (R04428, EC 4.2.1.59). Catalysed by 3-hydroxyacyl-[acyl-carrier-protein] dehydratase: Cs308_0282.
4. But-2-enoyl-[acyl-carrier protein] <=> Butyryl-[acp]. Butyryl-[acp] + NAD+ <=> But-2-enoyl-[acyl-carrier protein] + NADH + H+ (R04429, EC 1.3.1.9). Catalysed by enoyl-[acyl-carrier protein] reductase I: Cs308_0968. Alternatively: Butyryl-[acp] + NADP+ <=> But-2-enoyl-[acyl-carrier protein] + NADPH + H+ (R04430, EC 1.3.1.10). Catalysed by enoyl-[acyl-carrier protein] reductase I: Cs308_0968.
5. Butyryl-[acp] + Malonyl-[acyl-carrier protein] <=> 3-Oxohexanoyl-[acp]. Butyryl-[acp] + Malonyl-[acyl-carrier protein] <=> 3-Oxohexanoyl-[acp] + CO2 + Acyl-carrier protein (R04952, EC 2.3.1.179). Catalysed by 3-oxoacyl-[acyl-carrier-protein] synthase II: Cs308_0544.
6. 3-Oxohexanoyl-[acp] <=> (3R)-3-Hydroxyhexanoyl-[acyl-carrier protein]. (3R)-3-Hydroxyhexanoyl-[acyl-carrier protein] + NADP+ <=> 3-Oxohexanoyl-[acp] + NADPH + H+ (R04953, EC 1.1.1.100). Catalysed by 3-oxoacyl-[acyl-carrier protein] reductase: Cs308_0868.
7. (3R)-3-Hydroxyhexanoyl-[acyl-carrier protein] <=> trans-Hex-2-enoyl-[acp]. (3R)-3-Hydroxyhexanoyl-[acyl-carrier protein] <=> trans-Hex-2-enoyl-[acp] + H2O (R04954, EC 4.2.1.59). Catalysed by 3-hydroxyacyl-[acyl-carrier-protein] dehydratase: Cs308_0282.
8. trans-Hex-2-enoyl-[acp] <=> Hexanoyl-[acp]. Hexanoyl-[acp] + NAD+ <=> trans-Hex-2-enoyl-[acp] + NADH + H+ (R04955, EC 1.3.1.9). Catalysed by enoyl-[acyl-carrier protein] reductase I: Cs308_0968. Alternatively: Hexanoyl-[acp] + NADP+ <=> trans-Hex-2-enoyl-[acp] + NADPH + H+ (R04956, EC 1.3.1.10). Catalysed by enoyl-[acyl-carrier protein] reductase I: Cs308_0968.
9. Hexanoyl-[acp] + Malonyl-[acyl-carrier protein] <=> 3-Oxooctanoyl-[acp]. Hexanoyl-[acp] + Malonyl-[acyl-carrier protein] <=> 3-Oxooctanoyl-[acp] + CO2 + Acyl-carrier protein (R04957, EC 2.3.1.179). Catalysed by 3-oxoacyl-[acyl-carrier-protein] synthase II: Cs308_0544.
10. 3-Oxooctanoyl-[acp] <=> (3R)-3-Hydroxyoctanoyl-[acyl-carrier protein]. (3R)-3-Hydroxyoctanoyl-[acyl-carrier protein] + NADP+ <=> 3-Oxooctanoyl-[acp] + NADPH + H+ (R04536, EC 1.1.1.100). Catalysed by 3-oxoacyl-[acyl-carrier protein] reductase: Cs308_0868.
11. (3R)-3-Hydroxyoctanoyl-[acyl-carrier protein] <=> trans-Oct-2-enoyl-[acp]. (3R)-3-Hydroxyoctanoyl-[acyl-carrier protein] <=> trans-Oct-2-enoyl-[acp] + H2O (R04537, EC 4.2.1.59). Catalysed by 3-hydroxyacyl-[acyl-carrier-protein] dehydratase: Cs308_0282.
12. trans-Oct-2-enoyl-[acp] <=> Octanoyl-[acp]. Octanoyl-[acp] + NAD+ <=> trans-Oct-2-enoyl-[acp] + NADH + H+ (R04958, EC 1.3.1.9). Catalysed by enoyl-[acyl-carrier protein] reductase I: Cs308_0968. Alternatively: Octanoyl-[acp] + NADP+ <=> trans-Oct-2-enoyl-[acp] + NADPH + H+ (R04959, EC 1.3.1.10). Catalysed by enoyl-[acyl-carrier protein] reductase I: Cs308_0968.
13. Octanoyl-[acp] + Malonyl-[acyl-carrier protein] <=> 3-Oxodecanoyl-[acp]. Octanoyl-[acp] + Malonyl-[acyl-carrier protein] <=> 3-Oxodecanoyl-[acp] + CO2 + Acyl-carrier protein (R04960, EC 2.3.1.179). Catalysed by 3-oxoacyl-[acyl-carrier-protein] synthase II: Cs308_0544.
14. 3-Oxodecanoyl-[acp] <=> (3R)-3-Hydroxydecanoyl-[acyl-carrier protein]. (3R)-3-Hydroxydecanoyl-[acyl-carrier protein] + NADP+ <=> 3-Oxodecanoyl-[acp] + NADPH (R04534, EC 1.1.1.100). Catalysed by 3-oxoacyl-[acyl-carrier protein] reductase: Cs308_0868.
15. (3R)-3-Hydroxydecanoyl-[acyl-carrier protein] <=> trans-Dec-2-enoyl-[acp]. (3R)-3-Hydroxydecanoyl-[acyl-carrier protein] <=> trans-Dec-2-enoyl-[acp] + H2O (R04535, EC 4.2.1.59). Catalysed by 3-hydroxyacyl-[acyl-carrier-protein] dehydratase: Cs308_0282.
16. trans-Dec-2-enoyl-[acp] <=> Decanoyl-[acp]. Decanoyl-[acp] + NAD+ <=> trans-Dec-2-enoyl-[acp] + NADH + H+ (R04961, EC 1.3.1.9). Catalysed by enoyl-[acyl-carrier protein] reductase I: Cs308_0968. Alternatively: Decanoyl-[acp] + NADP+ <=> trans-Dec-2-enoyl-[acp] + NADPH + H+ (R04962, EC 1.3.1.10). Catalysed by enoyl-[acyl-carrier protein] reductase I: Cs308_0968.
17. Decanoyl-[acp] + Malonyl-[acyl-carrier protein] <=> 3-Oxododecanoyl-[acp]. Decanoyl-[acp] + Malonyl-[acyl-carrier protein] <=> 3-Oxododecanoyl-[acp] + CO2 + Acyl-carrier protein (R04963, EC 2.3.1.179). Catalysed by 3-oxoacyl-[acyl-carrier-protein] synthase II: Cs308_0544.
18. 3-Oxododecanoyl-[acp] <=> (3R)-3-Hydroxydodecanoyl-[acyl-carrier protein]. (3R)-3-Hydroxydodecanoyl-[acyl-carrier protein] + NADP+ <=> 3-Oxododecanoyl-[acp] + NADPH + H+ (R04964, EC 1.1.1.100). Catalysed by 3-oxoacyl-[acyl-carrier protein] reductase: Cs308_0868.
19. (3R)-3-Hydroxydodecanoyl-[acyl-carrier protein] <=> trans-Dodec-2-enoyl-[acp]. (3R)-3-Hydroxydodecanoyl-[acyl-carrier protein] <=> trans-Dodec-2-enoyl-[acp] + H2O (R04965, EC 4.2.1.59). Catalysed by 3-hydroxyacyl-[acyl-carrier-protein] dehydratase: Cs308_0282.
20. trans-Dodec-2-enoyl-[acp] <=> Dodecanoyl-[acyl-carrier protein]. Dodecanoyl-[acyl-carrier protein] + NAD+ <=> trans-Dodec-2-enoyl-[acp] + NADH + H+ (R04724, EC 1.3.1.9). Catalysed by enoyl-[acyl-carrier protein] reductase I: Cs308_0968. Alternatively: Dodecanoyl-[acyl-carrier protein] + NADP+ <=> trans-Dodec-2-enoyl-[acp] + NADPH + H+ (R04725, EC 1.3.1.10). Catalysed by enoyl-[acyl-carrier protein] reductase I: Cs308_0968.
21. Dodecanoyl-[acyl-carrier protein] + Malonyl-[acyl-carrier protein] <=> 3-Oxotetradecanoyl-[acp]. Dodecanoyl-[acyl-carrier protein] + Malonyl-[acyl-carrier protein] <=> 3-Oxotetradecanoyl-[acp] + CO2 + Acyl-carrier protein (R04726, EC 2.3.1.179). Catalysed by 3-oxoacyl-[acyl-carrier-protein] synthase II: Cs308_0544.
22. 3-Oxotetradecanoyl-[acp] <=> (3R)-3-Hydroxytetradecanoyl-[acyl-carrier protein]. (3R)-3-Hydroxytetradecanoyl-[acyl-carrier protein] + NADP+ <=> 3-Oxotetradecanoyl-[acp] + NADPH + H+ (R04566, EC 1.1.1.100). Catalysed by 3-oxoacyl-[acyl-carrier protein] reductase: Cs308_0868.
23. (3R)-3-Hydroxytetradecanoyl-[acyl-carrier protein] <=> trans-Tetradec-2-enoyl-[acp]. (3R)-3-Hydroxytetradecanoyl-[acyl-carrier protein] <=> trans-Tetradec-2-enoyl-[acp] + H2O (R04568, EC 4.2.1.59). Catalysed by 3-hydroxyacyl-[acyl-carrier-protein] dehydratase: Cs308_0282.
24. trans-Tetradec-2-enoyl-[acp] <=> Tetradecanoyl-[acp]. Tetradecanoyl-[acp] + NAD+ <=> trans-Tetradec-2-enoyl-[acp] + NADH + H+ (R04966, EC 1.3.1.9). Catalysed by enoyl-[acyl-carrier protein] reductase I: Cs308_0968. Alternatively: Tetradecanoyl-[acp] + NADP+ <=> trans-Tetradec-2-enoyl-[acp] + NADPH + H+ (R04967, EC 1.3.1.10). Catalysed by enoyl-[acyl-carrier protein] reductase I: Cs308_0968.
25. Tetradecanoyl-[acp] + Malonyl-[acyl-carrier protein] <=> 3-Oxohexadecanoyl-[acp]. Tetradecanoyl-[acp] + Malonyl-[acyl-carrier protein] <=> 3-Oxohexadecanoyl-[acp] + CO2 + Acyl-carrier protein (R04968, EC 2.3.1.179). Catalysed by 3-oxoacyl-[acyl-carrier-protein] synthase II: Cs308_0544.
26. 3-Oxohexadecanoyl-[acp] <=> (3R)-3-Hydroxypalmitoyl-[acyl-carrier protein]. (3R)-3-Hydroxypalmitoyl-[acyl-carrier protein] + NADP+ <=> 3-Oxohexadecanoyl-[acp] + NADPH + H+ (R04543, EC 1.1.1.100). Catalysed by 3-oxoacyl-[acyl-carrier protein] reductase: Cs308_0868.
27. (3R)-3-Hydroxypalmitoyl-[acyl-carrier protein] <=> trans-Hexadec-2-enoyl-[acp]. (3R)-3-Hydroxypalmitoyl-[acyl-carrier protein] <=> trans-Hexadec-2-enoyl-[acp] + H2O (R04544, EC 4.2.1.59). Catalysed by 3-hydroxyacyl-[acyl-carrier-protein] dehydratase: Cs308_0282.
28. trans-Hexadec-2-enoyl-[acp] <=> Hexadecanoyl-[acp]. Hexadecanoyl-[acp] + NAD+ <=> trans-Hexadec-2-enoyl-[acp] + NADH + H+ (R04969, EC 1.3.1.9). Catalysed by enoyl-[acyl-carrier protein] reductase I: Cs308_0968. Alternatively: Hexadecanoyl-[acp] + NADP+ <=> trans-Hexadec-2-enoyl-[acp] + NADPH + H+ (R04970, EC 1.3.1.10). Catalysed by enoyl-[acyl-carrier protein] reductase I: Cs308_0968.

## Pentose phosphate pathway (Pentose phosphate cycle) (module M00004, complete in this genome)
1. beta-D-Glucose 6-phosphate <=> D-Glucono-1,5-lactone 6-phosphate. beta-D-Glucose 6-phosphate + NADP+ <=> D-Glucono-1,5-lactone 6-phosphate + NADPH + H+ (R02736, EC 1.1.1.363, 1.1.1.49). Catalysed by glucose-6-phosphate 1-dehydrogenase: Cs308_0821. Alternatively: beta-D-Glucose 6-phosphate + NAD+ <=> D-Glucono-1,5-lactone 6-phosphate + NADH + H+ (R10907, EC 1.1.1.363). Catalysed by glucose-6-phosphate 1-dehydrogenase: Cs308_0821.
2. D-Glucono-1,5-lactone 6-phosphate <=> 6-Phospho-D-gluconate. D-Glucono-1,5-lactone 6-phosphate + H2O <=> 6-Phospho-D-gluconate (R02035, EC 3.1.1.31). Catalysed by 6-phosphogluconolactonase: Cs308_0822.
3. 6-Phospho-D-gluconate <=> D-Ribulose 5-phosphate. 6-Phospho-D-gluconate + NADP+ <=> D-Ribulose 5-phosphate + CO2 + NADPH + H+ (R01528, EC 1.1.1.44). Catalysed by 6-phosphogluconate dehydrogenase: Cs308_0929. Alternatively: 6-Phospho-D-gluconate + NAD+ <=> D-Ribulose 5-phosphate + CO2 + NADH + H+ (R10221, EC 1.1.1.343). Catalysed by 6-phosphogluconate dehydrogenase: Cs308_0929.
4. D-Ribulose 5-phosphate <=> D-Xylulose 5-phosphate (R01529, EC 5.1.3.1). Catalysed by ribulose-phosphate 3-epimerase: Cs308_0797.
5. From the product of step 3: D-Ribulose 5-phosphate <=> D-Ribose 5-phosphate. D-Ribose 5-phosphate <=> D-Ribulose 5-phosphate (R01056, EC 5.3.1.6). Catalysed by ribose 5-phosphate isomerase A: Cs308_0747.
6. D-Ribose 5-phosphate + D-Xylulose 5-phosphate <=> Sedoheptulose 7-phosphate + D-Glyceraldehyde 3-phosphate. Sedoheptulose 7-phosphate + D-Glyceraldehyde 3-phosphate <=> D-Ribose 5-phosphate + D-Xylulose 5-phosphate (R01641, EC 2.2.1.1). Catalysed by transketolase: Cs308_0521.
7. Sedoheptulose 7-phosphate + D-Glyceraldehyde 3-phosphate <=> D-Erythrose 4-phosphate + D-Fructose 6-phosphate (R08575, EC 2.2.1.2). Catalysed by transaldolase: Cs308_0696.
8. D-Erythrose 4-phosphate + D-Xylulose 5-phosphate <=> D-Fructose 6-phosphate + D-Glyceraldehyde 3-phosphate. D-Fructose 6-phosphate + D-Glyceraldehyde 3-phosphate <=> D-Erythrose 4-phosphate + D-Xylulose 5-phosphate (R01067, EC 2.2.1.1). Catalysed by transketolase: Cs308_0521.
9. D-Fructose 6-phosphate <=> alpha-D-Glucose 6-phosphate. alpha-D-Glucose 6-phosphate <=> D-Fructose 6-phosphate (R13199, EC 5.3.1.9). Catalysed by glucose-6-phosphate isomerase: Cs308_0648.
10. alpha-D-Glucose 6-phosphate <=> beta-D-Glucose 6-phosphate (R02739, EC 5.3.1.9). Catalysed by glucose-6-phosphate isomerase: Cs308_0648.

## Heme biosynthesis, plants and bacteria, glutamate => heme (module M00121, complete in this genome)
1. L-Glutamate <=> L-Glutamyl-tRNA(Glu). tRNA(Glu) + L-Glutamate + ATP <=> L-Glutamyl-tRNA(Glu) + Diphosphate + AMP (R05578, EC 6.1.1.17). Catalysed by glutamyl-tRNA synthetase: Cs308_0185.
2. L-Glutamyl-tRNA(Glu) <=> (S)-4-Amino-5-oxopentanoate. L-Glutamyl-tRNA(Glu) + NADPH + H+ <=> (S)-4-Amino-5-oxopentanoate + tRNA(Glu) + NADP+ (R04109, EC 1.2.1.70). Catalysed by glutamyl-tRNA reductase: Cs308_0349.
3. (S)-4-Amino-5-oxopentanoate <=> 5-Aminolevulinate. 5-Aminolevulinate <=> (S)-4-Amino-5-oxopentanoate (R02272, EC 5.4.3.8). Catalysed by glutamate-1-semialdehyde 2,1-aminomutase: Cs308_0750.
4. 5-Aminolevulinate <=> Porphobilinogen. 2 5-Aminolevulinate <=> Porphobilinogen + 2 H2O (R00036, EC 4.2.1.24). Catalysed by porphobilinogen synthase: Cs308_0376.
5. Porphobilinogen <=> Hydroxymethylbilane. 4 Porphobilinogen + H2O <=> Hydroxymethylbilane + 4 Ammonia (R00084, EC 2.5.1.61). Catalysed by hydroxymethylbilane synthase: Cs308_0011.
6. Hydroxymethylbilane <=> Uroporphyrinogen III. Hydroxymethylbilane <=> Uroporphyrinogen III + H2O (R03165, EC 4.2.1.75). Catalysed by uroporphyrinogen-III synthase: Cs308_0146.
7. Uroporphyrinogen III <=> Coproporphyrinogen III. Uroporphyrinogen III <=> Coproporphyrinogen III + 4 CO2 (R03197, EC 4.1.1.37). Catalysed by uroporphyrinogen decarboxylase: Cs308_0518.
8. Coproporphyrinogen III <=> Protoporphyrinogen IX. Coproporphyrinogen III + 2 S-Adenosyl-L-methionine <=> Protoporphyrinogen IX + 2 CO2 + 2 L-Methionine + 2 5'-Deoxyadenosine (R06895, EC 1.3.98.3). Catalysed by oxygen-independent coproporphyrinogen III oxidase: Cs308_0517.
9. Protoporphyrinogen IX <=> Protoporphyrin. Protoporphyrinogen IX + 3 Oxygen <=> Protoporphyrin + 3 Hydrogen peroxide (R03222, EC 1.3.3.4). Catalysed by protoporphyrinogen/coproporphyrinogen III oxidase: Cs308_0516.
10. Protoporphyrin <=> Heme. Protoporphyrin + Fe2+ <=> Heme + 2 H+ (R00310, EC 4.98.1.1). Catalysed by protoporphyrin/coproporphyrin ferrochelatase: Cs308_0231.

## Deoxyribonucleotide biosynthesis, ADP/GDP/CDP/UDP => dATP/dGTP/dCTP/dUTP (module M00053, complete in this genome)
1. ADP <=> dADP. dADP + Thioredoxin disulfide + H2O <=> Thioredoxin + ADP (R02017, EC 1.17.4.1). Catalysed by ribonucleoside-diphosphate reductase alpha chain: Cs308_0603; ribonucleoside-diphosphate reductase beta chain: Cs308_0604.
2. dADP <=> dATP. ATP + dADP <=> ADP + dATP (R01137, EC 2.7.4.6). Catalysed by nucleoside-diphosphate kinase: Cs308_0248.
3. New starting compound: GDP <=> dGDP. dGDP + Thioredoxin disulfide + H2O <=> GDP + Thioredoxin (R02019, EC 1.17.4.1). Catalysed by ribonucleoside-diphosphate reductase alpha chain: Cs308_0603; ribonucleoside-diphosphate reductase beta chain: Cs308_0604.
4. dGDP <=> dGTP. ATP + dGDP <=> ADP + dGTP (R01857, EC 2.7.4.6). Catalysed by nucleoside-diphosphate kinase: Cs308_0248.
5. New starting compound: CDP <=> dCDP. dCDP + Thioredoxin disulfide + H2O <=> Thioredoxin + CDP (R02024, EC 1.17.4.1). Catalysed by ribonucleoside-diphosphate reductase alpha chain: Cs308_0603; ribonucleoside-diphosphate reductase beta chain: Cs308_0604.
6. dCDP <=> dCTP. ATP + dCDP <=> ADP + dCTP (R02326, EC 2.7.4.6). Catalysed by nucleoside-diphosphate kinase: Cs308_0248.
7. New starting compound: UDP <=> dUDP. dUDP + Thioredoxin disulfide + H2O <=> Thioredoxin + UDP (R02018, EC 1.17.4.1). Catalysed by ribonucleoside-diphosphate reductase alpha chain: Cs308_0603; ribonucleoside-diphosphate reductase beta chain: Cs308_0604.
8. dUDP <=> dUTP. ATP + dUDP <=> ADP + dUTP (R02331, EC 2.7.4.6). Catalysed by nucleoside-diphosphate kinase: Cs308_0248.

## Shikimate pathway, phosphoenolpyruvate + erythrose-4P => chorismate (module M00022, complete in this genome)
1. Phosphoenolpyruvate + D-Erythrose 4-phosphate <=> 2-Dehydro-3-deoxy-D-arabino-heptonate 7-phosphate. Phosphoenolpyruvate + D-Erythrose 4-phosphate + H2O <=> 2-Dehydro-3-deoxy-D-arabino-heptonate 7-phosphate + Orthophosphate (R01826, EC 2.5.1.54). Catalysed by 3-deoxy-7-phosphoheptulonate synthase: Cs308_0104.
2. 2-Dehydro-3-deoxy-D-arabino-heptonate 7-phosphate <=> 3-Dehydroquinate. 2-Dehydro-3-deoxy-D-arabino-heptonate 7-phosphate <=> 3-Dehydroquinate + Orthophosphate (R03083, EC 4.2.3.4). Catalysed by 3-dehydroquinate synthase: Cs308_0658.
3. 3-Dehydroquinate <=> 3-Dehydroshikimate. 3-Dehydroquinate <=> 3-Dehydroshikimate + H2O (R03084, EC 4.2.1.10). Catalysed by 3-dehydroquinate dehydratase / shikimate dehydrogenase: Cs308_0657.
4. 3-Dehydroshikimate <=> Shikimate. Shikimate + NADP+ <=> 3-Dehydroshikimate + NADPH + H+ (R02413, EC 1.1.1.25). Catalysed by 3-dehydroquinate dehydratase / shikimate dehydrogenase: Cs308_0657.
5. Shikimate <=> Shikimate 3-phosphate. ATP + Shikimate <=> ADP + Shikimate 3-phosphate (R02412, EC 2.7.1.71). Catalysed by shikimate kinase: Cs308_0660.
6. Shikimate 3-phosphate <=> 5-O-(1-Carboxyvinyl)-3-phosphoshikimate. Phosphoenolpyruvate + Shikimate 3-phosphate <=> Orthophosphate + 5-O-(1-Carboxyvinyl)-3-phosphoshikimate (R03460, EC 2.5.1.19). Catalysed by 3-phosphoshikimate 1-carboxyvinyltransferase: Cs308_0661.
7. 5-O-(1-Carboxyvinyl)-3-phosphoshikimate <=> Chorismate. 5-O-(1-Carboxyvinyl)-3-phosphoshikimate <=> Chorismate + Orthophosphate (R01714, EC 4.2.3.5). Catalysed by chorismate synthase: Cs308_0659.

## Glycolysis, core module involving three-carbon compounds (module M00002, complete in this genome)
1. Glycerone phosphate <=> D-Glyceraldehyde 3-phosphate. D-Glyceraldehyde 3-phosphate <=> Glycerone phosphate (R01015, EC 5.3.1.1). Catalysed by triosephosphate isomerase (TIM): Cs308_0038.
2. D-Glyceraldehyde 3-phosphate <=> 3-Phospho-D-glyceroyl phosphate. D-Glyceraldehyde 3-phosphate + Orthophosphate + NAD+ <=> 3-Phospho-D-glyceroyl phosphate + NADH + H+ (R01061, EC 1.2.1.12). Catalysed by glyceraldehyde 3-phosphate dehydrogenase (phosphorylating): Cs308_0254.
3. 3-Phospho-D-glyceroyl phosphate <=> 3-Phospho-D-glycerate. ATP + 3-Phospho-D-glycerate <=> ADP + 3-Phospho-D-glyceroyl phosphate (R01512, EC 2.7.2.3). Catalysed by phosphoglycerate kinase: Cs308_0313.
4. 3-Phospho-D-glycerate <=> 2-Phospho-D-glycerate. 2-Phospho-D-glycerate <=> 3-Phospho-D-glycerate (R01518, EC 5.4.2.11). Catalysed by 2,3-bisphosphoglycerate-dependent phosphoglycerate mutase: Cs308_0487.
5. 2-Phospho-D-glycerate <=> Phosphoenolpyruvate. 2-Phospho-D-glycerate <=> Phosphoenolpyruvate + H2O (R00658, EC 4.2.1.11). Catalysed by enolase 1/2/3: Cs308_0429.
6. Phosphoenolpyruvate <=> Pyruvate. ATP + Pyruvate <=> ADP + Phosphoenolpyruvate (R00200, EC 2.7.1.40). Catalysed by pyruvate kinase: Cs308_0712.

## Pyrimidine ribonucleotide biosynthesis, UMP => UDP/UTP,CDP/CTP (module M00052, complete in this genome)
1. UMP <=> UDP. ATP + UMP <=> ADP + UDP (R00158, EC 2.7.4.22). Catalysed by uridylate kinase: Cs308_0333.
2. UDP <=> UTP. ATP + UDP <=> ADP + UTP (R00156, EC 2.7.4.6). Catalysed by nucleoside-diphosphate kinase: Cs308_0248.
3. UTP <=> CTP. ATP + UTP + Ammonia <=> ADP + Orthophosphate + CTP (R00571, EC 6.3.4.2). Catalysed by CTP synthase: Cs308_0819. Alternatively: ATP + UTP + L-Glutamine + H2O <=> ADP + Orthophosphate + CTP + L-Glutamate (R00573, EC 6.3.4.2). Catalysed by CTP synthase: Cs308_0819.
4. CTP <=> CDP. ATP + CDP <=> ADP + CTP (R00570, EC 2.7.4.6). Catalysed by nucleoside-diphosphate kinase: Cs308_0248.

## Citrate cycle, second carbon oxidation, 2-oxoglutarate => oxaloacetate (module M00011, complete in this genome)
1. 2-Oxoglutarate + Enzyme N6-(lipoyl)lysine => [Dihydrolipoyllysine-residue succinyltransferase] S-succinyldihydrolipoyllysine. 2-Oxoglutarate + Thiamin diphosphate <=> 3-Carboxy-1-hydroxypropyl-ThPP + CO2 (R00621, EC 1.2.4.2). Catalysed by 2-oxoglutarate dehydrogenase E1 component: Cs308_0942. Then: 3-Carboxy-1-hydroxypropyl-ThPP + Enzyme N6-(lipoyl)lysine <=> [Dihydrolipoyllysine-residue succinyltransferase] S-succinyldihydrolipoyllysine + Thiamin diphosphate (R03316, EC 1.2.4.2). Catalysed by 2-oxoglutarate dehydrogenase E1 component: Cs308_0942. Alternatively: 2-Oxoglutarate + Enzyme N6-(lipoyl)lysine <=> [Dihydrolipoyllysine-residue succinyltransferase] S-succinyldihydrolipoyllysine + CO2 (R01700, EC 1.2.4.2). Catalysed by 2-oxoglutarate dehydrogenase E1 component: Cs308_0942.
2. [Dihydrolipoyllysine-residue succinyltransferase] S-succinyldihydrolipoyllysine => Succinyl-CoA + Enzyme N6-(dihydrolipoyl)lysine. Succinyl-CoA + Enzyme N6-(dihydrolipoyl)lysine <=> CoA + [Dihydrolipoyllysine-residue succinyltransferase] S-succinyldihydrolipoyllysine (R02570, EC 2.3.1.61). Catalysed by 2-oxoglutarate dehydrogenase E2 component (dihydrolipoamide succinyltransferase): Cs308_0151.
3. Enzyme N6-(dihydrolipoyl)lysine <=> Enzyme N6-(lipoyl)lysine. Enzyme N6-(dihydrolipoyl)lysine + NAD+ <=> Enzyme N6-(lipoyl)lysine + NADH + H+ (R07618, EC 1.8.1.4). Catalysed by dihydrolipoyl dehydrogenase: Cs308_0459.
4. Succinyl-CoA <=> Succinate. ATP + Succinate + CoA <=> ADP + Orthophosphate + Succinyl-CoA (R00405, EC 6.2.1.5). Catalysed by succinyl-CoA synthetase alpha subunit: Cs308_0597; succinyl-CoA synthetase beta subunit: Cs308_0596.
5. Succinate <=> Fumarate. Quinone + Succinate <=> Hydroquinone + Fumarate (R02164, EC 1.3.5.1). Catalysed by succinate dehydrogenase flavoprotein subunit: Cs308_0419; succinate dehydrogenase iron-sulfur subunit: Cs308_0420; succinate dehydrogenase cytochrome b subunit: Cs308_0418.
6. Fumarate <=> (S)-Malate. (S)-Malate <=> Fumarate + H2O (R01082, EC 4.2.1.2). Catalysed by fumarate hydratase, class II: Cs308_0635.
7. (S)-Malate <=> Oxaloacetate. (S)-Malate + NAD+ <=> Oxaloacetate + NADH + H+ (R00342, EC 1.1.1.37). Catalysed by malate dehydrogenase: Cs308_0650.

## Biotin biosynthesis, pimeloyl-ACP/CoA => biotin (module M00123, complete in this genome)
1. Pimeloyl-[acyl-carrier protein] <=> 8-Amino-7-oxononanoate. Pimeloyl-[acyl-carrier protein] + L-Alanine <=> 8-Amino-7-oxononanoate + Acyl-carrier protein + CO2 (R10124, EC 2.3.1.47). Catalysed by 8-amino-7-oxononanoate synthase: Cs308_0665.
2. New starting compound: Pimeloyl-CoA <=> 8-Amino-7-oxononanoate. Pimeloyl-CoA + L-Alanine <=> 8-Amino-7-oxononanoate + CoA + CO2 (R03210, EC 2.3.1.47). Catalysed by 8-amino-7-oxononanoate synthase: Cs308_0665.
3. 8-Amino-7-oxononanoate <=> 7,8-Diaminononanoate. S-Adenosyl-L-methionine + 8-Amino-7-oxononanoate <=> S-Adenosyl-4-methylthio-2-oxobutanoate + 7,8-Diaminononanoate (R03231, EC 2.6.1.62). Catalysed by adenosylmethionine---8-amino-7-oxononanoate aminotransferase: Cs308_0663.
4. 7,8-Diaminononanoate <=> Dethiobiotin. ATP + 7,8-Diaminononanoate + CO2 <=> ADP + Orthophosphate + Dethiobiotin (R03182, EC 6.3.3.3). Catalysed by dethiobiotin synthetase: Cs308_0664.
5. Dethiobiotin <=> Biotin. Dethiobiotin + Sulfur donor + 2 S-Adenosyl-L-methionine + 2 e- + 2 H+ <=> Biotin + 2 L-Methionine + 2 5'-Deoxyadenosine (R01078, EC 2.8.1.6). Catalysed by biotin synthase: Cs308_0666.

## UDP-GlcNAc biosynthesis, prokaryotes, Fru-6P => UDP-GlcNAc (module M00909, complete in this genome)
1. D-Fructose 6-phosphate <=> D-Glucosamine 6-phosphate. L-Glutamine + D-Fructose 6-phosphate <=> L-Glutamate + D-Glucosamine 6-phosphate (R00768, EC 2.6.1.16). Catalysed by glutamine---fructose-6-phosphate transaminase (isomerizing): Cs308_0592.
2. D-Glucosamine 6-phosphate <=> alpha-D-Glucosamine 1-phosphate. alpha-D-Glucosamine 1-phosphate <=> D-Glucosamine 6-phosphate (R02060, EC 5.4.2.10). Catalysed by phosphoglucosamine mutase: Cs308_0591.
3. alpha-D-Glucosamine 1-phosphate <=> N-Acetyl-alpha-D-glucosamine 1-phosphate. Acetyl-CoA + alpha-D-Glucosamine 1-phosphate <=> CoA + N-Acetyl-alpha-D-glucosamine 1-phosphate (R05332, EC 2.3.1.157). Catalysed by glucosamine-1-phosphate N-acetyltransferase: Cs308_0381.
4. N-Acetyl-alpha-D-glucosamine 1-phosphate <=> UDP-N-acetyl-alpha-D-glucosamine. UTP + N-Acetyl-alpha-D-glucosamine 1-phosphate <=> Diphosphate + UDP-N-acetyl-alpha-D-glucosamine (R00416, EC 2.7.7.23). Catalysed by UDP-N-acetylglucosamine/UDP-N-acetylgalactosamine diphosphorylase: Cs308_0481.

## Phosphatidylethanolamine (PE) biosynthesis, PA => PS => PE (module M00093, complete in this genome)
1. Phosphatidate <=> CDP-diacylglycerol. CTP + Phosphatidate <=> Diphosphate + CDP-diacylglycerol (R01799, EC 2.7.7.41). Catalysed by phosphatidate cytidylyltransferase: Cs308_0194.
2. CDP-diacylglycerol <=> Phosphatidylserine. CDP-diacylglycerol + L-Serine <=> CMP + Phosphatidylserine (R01800, EC 2.7.8.8). Catalysed by CDP-diacylglycerol---serine O-phosphatidyltransferase: Cs308_0602.
3. Phosphatidylserine <=> Phosphatidylethanolamine. Phosphatidylserine <=> Phosphatidylethanolamine + CO2 (R02055, EC 4.1.1.65). Catalysed by phosphatidylserine decarboxylase: Cs308_0465.

## Glycogen biosynthesis, glucose-1P => glycogen/starch (module M00854, complete in this genome)
1. D-Glucose 1-phosphate <=> UDP-glucose. Reaction R00289. No gene is listed for this step.
2. UDP-glucose <=> Amylose. Reaction R00292. No gene is listed for this step.
3. From the substrate of step 1: D-Glucose 1-phosphate <=> ADP-glucose. ATP + D-Glucose 1-phosphate <=> Diphosphate + ADP-glucose (R00948, EC 2.7.7.27). Catalysed by glucose-1-phosphate adenylyltransferase: Cs308_0235.
4. ADP-glucose <=> Amylose. ADP-glucose + Amylose <=> ADP + Amylose (R02421, EC 2.4.1.21). Catalysed by starch synthase: Cs308_0571.
5. Amylose <=> Starch (R02110, EC 2.4.1.18). Catalysed by 1,4-alpha-glucan branching enzyme: Cs308_0090.

## Reductive pentose phosphate cycle (Calvin cycle) (module M00165, partly present)
1. CO2 + D-Ribulose 1,5-bisphosphate <=> 3-Phospho-D-glycerate. Reaction R00024. No gene is listed for this step.
2. 3-Phospho-D-glycerate <=> 3-Phospho-D-glyceroyl phosphate. Reaction R01512 (Cs308_0313), as in step 3 of module M00002.
3. 3-Phospho-D-glyceroyl phosphate <=> D-Glyceraldehyde 3-phosphate. Reaction R01061 (Cs308_0254), as in step 2 of module M00002.
4. D-Glyceraldehyde 3-phosphate <=> Glycerone phosphate. Reaction R01015 (Cs308_0038), as in step 1 of module M00002.
5. D-Glyceraldehyde 3-phosphate + Glycerone phosphate <=> D-Fructose 1,6-bisphosphate. D-Fructose 1,6-bisphosphate <=> Glycerone phosphate + D-Glyceraldehyde 3-phosphate (R01068, EC 4.1.2.13). Catalysed by fructose-bisphosphate aldolase, class I: Cs308_0856.
6. D-Fructose 1,6-bisphosphate <=> D-Fructose 6-phosphate. Reaction R00762. No gene is listed for this step.
7. D-Fructose 6-phosphate + D-Glyceraldehyde 3-phosphate <=> D-Erythrose 4-phosphate + D-Xylulose 5-phosphate. Reaction R01067 (Cs308_0521), as in step 8 of module M00004.
8. D-Erythrose 4-phosphate + Glycerone phosphate <=> Sedoheptulose 1,7-bisphosphate. Sedoheptulose 1,7-bisphosphate <=> Glycerone phosphate + D-Erythrose 4-phosphate (R01829, EC 4.1.2.13). Catalysed by fructose-bisphosphate aldolase, class I: Cs308_0856.
9. From the product of step 7: D-Erythrose 4-phosphate + D-Fructose 6-phosphate <=> Sedoheptulose 7-phosphate + D-Glyceraldehyde 3-phosphate. Reaction R08575 (Cs308_0696), as in step 7 of module M00004.
10. From the product of step 8: Sedoheptulose 1,7-bisphosphate <=> Sedoheptulose 7-phosphate. Reaction R01845. No gene is listed for this step.
11. Sedoheptulose 7-phosphate + D-Glyceraldehyde 3-phosphate <=> D-Ribose 5-phosphate + D-Xylulose 5-phosphate. Reaction R01641 (Cs308_0521), as in step 6 of module M00004.
12. D-Ribose 5-phosphate <=> D-Ribulose 5-phosphate. Reaction R01056 (Cs308_0747), as in step 5 of module M00004.
13. From the product of step 11: D-Xylulose 5-phosphate <=> D-Ribulose 5-phosphate. Reaction R01529 (Cs308_0797), as in step 4 of module M00004.
14. D-Ribulose 5-phosphate <=> D-Ribulose 1,5-bisphosphate. Reaction R01523. No gene is listed for this step.

## KDO2-lipid A biosynthesis, Raetz pathway, LpxL-LpxM type (module M00060, partly present)
1. UDP-N-acetyl-alpha-D-glucosamine <=> UDP-3-O-(3-hydroxytetradecanoyl)-N-acetylglucosamine. (3R)-3-Hydroxytetradecanoyl-[acyl-carrier protein] + UDP-N-acetyl-alpha-D-glucosamine <=> Acyl-carrier protein + UDP-3-O-(3-hydroxytetradecanoyl)-N-acetylglucosamine (R04567, EC 2.3.1.129). Catalysed by UDP-N-acetylglucosamine acyltransferase: Cs308_0281.
2. UDP-3-O-(3-hydroxytetradecanoyl)-N-acetylglucosamine <=> UDP-3-O-(3-hydroxytetradecanoyl)-D-glucosamine. UDP-3-O-(3-hydroxytetradecanoyl)-N-acetylglucosamine + H2O <=> UDP-3-O-(3-hydroxytetradecanoyl)-D-glucosamine + Acetate (R04587, EC 3.5.1.108). Catalysed by UDP-3-O-[3-hydroxymyristoyl] N-acetylglucosamine deacetylase: Cs308_0283.
3. UDP-3-O-(3-hydroxytetradecanoyl)-D-glucosamine <=> UDP-2,3-bis(3-hydroxytetradecanoyl)glucosamine. UDP-3-O-(3-hydroxytetradecanoyl)-D-glucosamine + (3R)-3-Hydroxytetradecanoyl-[acyl-carrier protein] <=> UDP-2,3-bis(3-hydroxytetradecanoyl)glucosamine + Acyl-carrier protein (R04550, EC 2.3.1.191). Catalysed by UDP-3-O-[3-hydroxymyristoyl] glucosamine N-acyltransferase: Cs308_0874.
4. UDP-2,3-bis(3-hydroxytetradecanoyl)glucosamine <=> Lipid X. Reaction R04549. No gene is listed for this step.
5. UDP-2,3-bis(3-hydroxytetradecanoyl)glucosamine + Lipid X <=> Lipid A disaccharide. UDP-2,3-bis(3-hydroxytetradecanoyl)glucosamine + Lipid X <=> UDP + Lipid A disaccharide (R04606, EC 2.4.1.182). Catalysed by lipid-A-disaccharide synthase: Cs308_0588.
6. Lipid A disaccharide <=> 2,3,2'3'-Tetrakis(3-hydroxytetradecanoyl)-D-glucosaminyl-1,6-beta-D-glucosamine 1,4'-bisphosphate. ATP + Lipid A disaccharide <=> ADP + 2,3,2'3'-Tetrakis(3-hydroxytetradecanoyl)-D-glucosaminyl-1,6-beta-D-glucosamine 1,4'-bisphosphate (R04657, EC 2.7.1.130). Catalysed by tetraacyldisaccharide 4'-kinase: Cs308_0153.
